Pyruvate metabolism in Lentilactobacillus parabuchneri
Subsystem of Lactobacillus parabuchneri strain FAM23280 (Tjmoutinho/Lactobacillus), a genome-scale metabolic model of Lentilactobacillus parabuchneri. It holds 12 reactions and 18 genes.
The model file names no subsystems; reactions are grouped by the subsystem or pathway that their identifiers have in BiGG, VMH, KEGG or MetaCyc, so a group may be only a fragment of its pathway.

1. (R)-Lactate:ferricytochrome-c 2-oxidoreductase, EC 1.1.2.4
   2 Cytochrome c3+ + D-Lactate <=> Pyruvate + 2 H+ + 2 Cytochrome c2+  (cytosol)
   Genes: 152331__SBML_DOT SBML_DOT__peg_._1028 or 152331__SBML_DOT SBML_DOT__peg_._2296 or 152331__SBML_DOT SBML_DOT__peg_._653

2. Pyruvate:oxygen 2-oxidoreductase (phosphorylating), EC 1.2.3.3
   O2 + Phosphate + Pyruvate + H+ => CO2 + H2O2 + Acetylphosphate  (cytosol)
   Genes: 152331__SBML_DOT SBML_DOT__peg_._116 or 152331__SBML_DOT SBML_DOT__peg_._760

3. diphosphate:acetate phosphotransferase, EC 2.7.2.12
   PPi + Acetate <=> Phosphate + Acetylphosphate  (cytosol)
   Genes: 152331__SBML_DOT SBML_DOT__peg_._461 or 152331__SBML_DOT SBML_DOT__peg_._615

4. (R)-Lactate:NAD+ oxidoreductase, EC 1.1.1.28
   NAD + D-Lactate <=> NADH + Pyruvate + H+  (cytosol)
   Genes: (152331__SBML_DOT SBML_DOT__peg_._1028 or 152331__SBML_DOT SBML_DOT__peg_._2296 or 152331__SBML_DOT SBML_DOT__peg_._653) or (152331__SBML_DOT SBML_DOT__peg_._1028 or 152331__SBML_DOT SBML_DOT__peg_._2296 or 152331__SBML_DOT SBML_DOT__peg_._653)

5. (S)-Lactate:ferricytochrome-c 2-oxidoreductase, EC 1.1.2.3
   2 Cytochrome c3+ + L-Lactate <=> Pyruvate + 2 H+ + 2 Cytochrome c2+  (cytosol)
   Genes: 152331__SBML_DOT SBML_DOT__peg_._1767 or 152331__SBML_DOT SBML_DOT__peg_._658 or 152331__SBML_DOT SBML_DOT__peg_._661

6. ATP:pyruvate,phosphate phosphotransferase, EC 2.7.9.1
   ATP + Phosphate + Pyruvate <=> PPi + AMP + Phosphoenolpyruvate + 2 H+  (cytosol)
   Genes: 152331__SBML_DOT SBML_DOT__peg_._1467

7. phosphate:oxaloacetate carboxy-lyase (adding phosphate;phosphoenolpyruvate-forming), EC 4.1.1.31
   Phosphate + Oxaloacetate + H+ <=> H2O + CO2 + Phosphoenolpyruvate  (cytosol)
   Genes: 152331__SBML_DOT SBML_DOT__peg_._130

8. oxaloacetate carboxy-lyase (pyruvate-forming), EC 1.1.1.38, 1.1.1.40, 4.1.1.112
   Oxaloacetate + H+ => CO2 + Pyruvate  (cytosol)
   Genes: 152331__SBML_DOT SBML_DOT__peg_._2197

9. (S)-lactaldehyde:NAD+ oxidoreductase, EC 1.2.1.-, 1.2.1.21, 1.2.1.22
   H2O + NAD + L-Lactaldehyde <=> NADH + 2 H+ + L-Lactate  (cytosol)
   Genes: 152331__SBML_DOT SBML_DOT__peg_._140

10. (S)-lactate acetaldehyde-lyase (formate-forming), EC 4.1.2.36
   L-Lactate <=> Formate + Acetaldehyde  (cytosol)
   Genes: 152331__SBML_DOT SBML_DOT__peg_._1661

11. (S)-malate:NAD+ oxidoreductase (decarboxylating), EC 1.1.1.38, 1.1.1.39
   NAD + L-Malate => NADH + CO2 + Pyruvate  (cytosol)
   Genes: 152331__SBML_DOT SBML_DOT__peg_._1027

12. (R)-S-Lactoylglutathione methylglyoxal-lyase (isomerizing), EC 4.4.1.5
   (R)-S-Lactoylglutathione <=> GSH + 2-Oxopropanal  (cytosol)
   Genes: 152331__SBML_DOT SBML_DOT__peg_._1061